Cardiolipin Biosynthesis CL(i-16:0/a-17:0/i-17:0/24:0) (PW436238)

Organism: Mus musculus
Category: Metabolic
Propagated by homology from PW375086

Summary
Cardiolipin (CL) is an important component of the inner mitochondrial membrane where it constitutes about 20% of the total lipid composition. It is essential for the optimal function of numerous enzymes that are involved in mitochondrial energy metabolism (Wikipedia). Cardiolipin biosynthesis occurs mainly in the mitochondria, but there also exists an alternative synthesis route for CDP-diacylglycerol that takes place in the endoplasmic reticulum. This second route may supplement this pathway. All membrane-localized enzymes are coloured dark green in the image. First, dihydroxyacetone phosphate (or glycerone phosphate) from glycolysis is used by the cytosolic enzyme glycerol-3-phosphate dehydrogenase [NAD(+)] to synthesize sn-glycerol 3-phosphate. Second, the mitochondrial outer membrane enzyme glycerol-3-phosphate acyltransferase esterifies an acyl-group to the sn-1 position of sn-glycerol 3-phosphate to form 1-acyl-sn-glycerol 3-phosphate (lysophosphatidic acid or LPA). Third, the enzyme 1-acyl-sn-glycerol-3-phosphate acyltransferase converts LPA into phosphatidic acid (PA or 1,2-diacyl-sn-glycerol 3-phosphate) by esterifying an acyl-group to the sn-2 position of the glycerol backbone. PA is then transferred to the inner mitochondrial membrane to continue cardiolipin synthesis. Fourth, magnesium-dependent phosphatidate cytidylyltransferase catalyzes the conversion of PA into CDP-diacylglycerol. Fifth, CDP-diacylglycerol--glycerol-3-phosphate 3-phosphatidyltransferase synthesizes phosphatidylglycerophosphate (PGP). Sixth, phosphatidylglycerophosphatase and protein-tyrosine phosphatase dephosphorylates PGP to form phosphatidylglycerol (PG). Last, cardiolipin synthase catalyzes the synthesis of cardiolipin by transferring a phosphatidyl group from a second CDP-diacylglycerol to PG. It requires a divalent metal cation cofactor.

Proteins
Glycerol-3-phosphate dehydrogenase [NAD(+)], cytoplasmic (Gpd1, P13707); Glycerol-3-phosphate dehydrogenase [NAD(+)], cytoplasmic (Gpd1, Q5DTS5); 1-Acyl-sn-glycerol-3-phosphate acyltransferase epsilon (Agpat5, Q9D1E8); 1-acyl-sn-glycerol-3-phosphate acyltransferase epsilon (Agpat5, Q8CGN6); Phosphatidate cytidylyltransferase 2 (Cds2, Q99L43); Phosphatidate cytidylyltransferase 2 (Cds2, Q6NSU1); CDP-diacylglycerol--glycerol-3-phosphate 3-phosphatidyltransferase, mitochondrial (Pgs1, Q8BHF7); CDP-diacylglycerol--glycerol-3-phosphate 3-phosphatidyltransferase, mitochondrial (Pgs1, Q8R4R7); Phosphatidylglycerophosphatase and protein-tyrosine phosphatase 1 (Ptpmt1, Q66GT5); Phosphatidylglycerophosphatase and protein-tyrosine phosphatase 1 (Ptpmt1, Q9D622); Glycerol-3-phosphate acyltransferase; Cardiolipin synthase

Genes in the diagram
Gpam, Crls1

Metabolites
Anteisoheptadecanoyl-CoA; CDP-DG(i-16:0/a-17:0); Coenzyme A; Cytidine monophosphate; Cytidine triphosphate; Dihydroxyacetone phosphate; Glycerol 3-phosphate; Hydrogen Ion; Isohexadecanoyl-CoA; NAD; NADH; PG(16:0/16:0); Phosphate; Pyrophosphate; Water

Reactions among these elements
1. Dihydroxyacetone phosphate + NADH => Glycerol 3-phosphate + NAD; catalyst: Glycerol-3-phosphate dehydrogenase [NAD(+)], cytoplasmic (Gpd1)